De Novo Triacylglycerol Biosynthesis TG(22:2(13Z,16Z)/20:3(5Z,8Z,11Z)/22:5(7Z,10Z,13Z,16Z,19Z)) (PW139845)

Organism: Mus musculus
Category: Metabolic
Propagated by homology from PW025966

Description
A triglyceride (TG, triacylglycerol, TAG, or triacylglyceride) is an ester derived from glycerol and three fatty acids. Triglycerides are the main constituents of body fat in humans and other animals, as well as vegetable fat. They are also present in the blood to enable the bidirectional transference of adipose fat and blood glucose from the liver, and are a major component of human skin oils. (Wikipedia) De novo biosynthesis of triglycerides is also known as the phosphatidic acid pathway, and it is mainly associated with the liver and adipose tissue. All membrane-localized enzymes are coloured dark green in the image. First, dihydroxyacetone phosphate (or glycerone phosphate) from glycolysis is used by the cytosolic enzyme glycerol-3-phosphate dehydrogenase [NAD(+)] to synthesize sn-glycerol 3-phosphate. Second, the mitochondrial outer membrane enzyme glycerol-3-phosphate acyltransferase esterifies an acyl-group to the sn-1 position of sn-glycerol 3-phosphate to form 1-acyl-sn-glycerol 3-phosphate (lysophosphatidic acid or LPA). The next three steps are localized to the endoplasmic reticulum membrane. The enzyme 1-acyl-sn-glycerol-3-phosphate acyltransferase converts LPA into phosphatidic acid (1,2-diacyl-sn-glycerol 3-phosphate) by esterifying an acyl-group to the sn-2 position of the glycerol backbone. Next, magnesium-dependent phosphatidate phosphatase catalyzes the conversion of phosphatidic acid into diacylglycerol. Last, the enzyme diacylglycerol O-acyltransferase synthesizes triacylglycerol from diacylglycerol and a fatty acyl-CoA.

Reactions among these elements
1. Dihydroxyacetone phosphate + NADH => Glycerol 3-phosphate + NAD; enzyme: Glycerol-3-phosphate dehydrogenase [NAD(+)], cytoplasmic (Gpd1)
2. Docosadienoyl-CoA + Glycerol 3-phosphate => Coenzyme A + LysoPA(22:2(13Z,16Z)/0:0); enzyme: Glycerol-3-phosphate acyltransferase (Gpam)
3. LysoPA(22:2(13Z,16Z)/0:0) + Meadoyl-CoA => Coenzyme A + PA(22:2(13Z,16Z)/20:3(5Z,8Z,11Z)); enzyme: 1-Acyl-sn-glycerol-3-phosphate acyltransferase
4. PA(22:2(13Z,16Z)/20:3(5Z,8Z,11Z)) + Water => DG(22:2(13Z,16Z)/20:3(5Z,8Z,11Z)/0:0) + Phosphate; enzyme: Phosphatidate phosphatase
5. DG(22:2(13Z,16Z)/20:3(5Z,8Z,11Z)/0:0) + Clupanodonoyl-CoA => TG(22:2(13Z,16Z)/20:3(5Z,8Z,11Z)/22:5(7Z,10Z,13Z,16Z,19Z)) + Coenzyme A; enzyme: Diacylglycerol O-acyltransferase

Proteins
Glycerol-3-phosphate dehydrogenase [NAD(+)], cytoplasmic (Gpd1, P13707); Glycerol-3-phosphate dehydrogenase [NAD(+)], cytoplasmic (Gpd1, Q5DTS5); Glycerol-3-phosphate acyltransferase; 1-acyl-sn-glycerol-3-phosphate acyltransferase

Genes in the diagram
Gpam, Agpat1, Lpin1, Dgat1

Metabolites
Clupanodonoyl-CoA; Coenzyme A; DG(22:2(13Z,16Z)/20:3(5Z,8Z,11Z)/0:0); Dihydroxyacetone phosphate; Docosadienoyl-CoA; Glycerol 3-phosphate; Hydrogen Ion; LysoPA(22:2(13Z,16Z)/0:0); Meadoyl-CoA; NAD; NADH; PA(22:2(13Z,16Z)/20:3(5Z,8Z,11Z)); Phosphate; TG(22:2(13Z,16Z)/20:3(5Z,8Z,11Z)/22:5(7Z,10Z,13Z,16Z,19Z)); Water